One subsystem of KBase model GCF_001880325.1, a genome-scale metabolic model of Thermus brockianus: 38 reactions and 8 genes.
The model file names no subsystems; reactions are grouped by the subsystem or pathway that their identifiers have in BiGG, VMH, KEGG or MetaCyc, so a group may be only a fragment of its pathway.

1. diacylglycerol kinase (n-C14:1), EC 2.7.1.107
   ATP + 1,2-Diacyl-sn-glycerol ditetradec-7-enoyl <-> ADP + 1,2-ditetradec-7-enoyl-sn-glycerol 3-phosphate  (cytosol)
   Genes: A0O31_RS01180

2. CDP-diacylglycerol synthetase (n-C14:1), EC 2.7.7.41
   CTP + 1,2-ditetradec-7-enoyl-sn-glycerol 3-phosphate <-> PPi + H+ + CDP-1,2-ditetradec-7-enoylglycerol  (cytosol)
   Genes: A0O31_RS01820

3. Glycerophosphodiester phosphodiesterase (Glycerophosphoglycerol), EC 3.1.4.46
   H2O + Glycerophosphoglycerol -> H+ + Glycerol-3-phosphate + Glycerol  (cytosol)
   Genes: A0O31_RS05605

4. sn-Glycerol-3-phosphate:NADP+ 2-oxidoreductase, EC 1.1.1.94
   NADP + Glycerol-3-phosphate <-> NADPH + H+ + Glycerone-phosphate  (cytosol)
   Genes: A0O31_RS07395

5. sn-Glycerol-3-phosphate:NAD+ 2-oxidoreductase, EC 1.1.1.8, 1.1.1.94
   NAD + Glycerol-3-phosphate <-> NADH + H+ + Glycerone-phosphate  (cytosol)
   Genes: A0O31_RS07395

6. sn-Glycerol-3-phosphate:(acceptor) 2-oxidoreductase, EC 1.1.5.3, 1.1.99.5
   FAD + H+ + Glycerol-3-phosphate <-> Glycerone-phosphate + FADH2  (cytosol)
   Genes: A0O31_RS07675

7. glycerol-3-phosphate acyltransferase (C18:0), EC 2.3.1.15
   H+ + Glycerol-3-phosphate + Octadecanoyl-ACP -> ACP + 1-octadecanoyl-sn-glycerol 3-phosphate  (cytosol)
   Genes: A0O31_RS03600 and A0O31_RS09750

8. 1-octadecanoyl-sn-glycerol 3-phosphate O-acyltransferase (n-C18:0), EC 2.3.1.51
   2 H+ + Octadecanoyl-ACP + 1-octadecanoyl-sn-glycerol 3-phosphate -> ACP + 1,2-dioctadecanoyl-sn-glycerol 3-phosphate  (cytosol)
   Genes: A0O31_RS02590

9. CDP-diacylglycerol synthetase (n-C18:0), EC 2.7.7.41
   CTP + 1,2-dioctadecanoyl-sn-glycerol 3-phosphate <-> PPi + H+ + CDP-1,2-dioctadecanoylglycerol  (cytosol)
   Genes: A0O31_RS01820

10. Phosphatidylglycerol synthase (n-C18:0), EC 2.7.8.5
   Glycerol-3-phosphate + CDP-1,2-dioctadecanoylglycerol -> CMP + Phosphatidylglycerophosphate dioctadecanoyl  (cytosol)

11. phosphatidylglycerol phosphate phosphatase (n-C18:0), EC 3.1.3.27
   H2O + Phosphatidylglycerophosphate dioctadecanoyl -> Phosphate + H+ + Phosphatidylglycerol dioctadecanoyl  (cytosol)

12. Phosphatidylserine syntase (n-C18:0), EC 2.7.8.8
   L-Serine + CDP-1,2-dioctadecanoylglycerol -> CMP + 2 H+ + phosphatidylserine dioctadecanoyl  (cytosol)

13. Phosphatidylserine decarboxylase (n-C18:0), EC 4.1.1.65
   2 H+ + phosphatidylserine dioctadecanoyl -> CO2 + phosphatidylethanolamine dioctadecanoyl  (cytosol)

14. diacylglycerol kinase (n-C18:0), EC 2.7.1.107
   ATP + 1,2-Diacyl-sn-glycerol dioctadecanoyl <-> ADP + 1,2-dioctadecanoyl-sn-glycerol 3-phosphate  (cytosol)
   Genes: A0O31_RS01180

15. glycerol-3-phosphate acyltransferase (C12:0), EC 2.3.1.15
   Glycerol-3-phosphate + Dodecanoyl-ACP -> ACP + 1-dodecanoyl-sn-glycerol 3-phosphate  (cytosol)
   Genes: A0O31_RS03600 and A0O31_RS09750

16. 1-tetradecanoyl-sn-glycerol 3-phosphate O-acyltransferase (n-C12:0), EC 2.3.1.51
   H+ + Dodecanoyl-ACP + 1-dodecanoyl-sn-glycerol 3-phosphate -> ACP + 1,2-didodecanoyl-sn-glycerol 3-phosphate  (cytosol)
   Genes: A0O31_RS02590

17. CDP-diacylglycerol synthetase (n-C12:0), EC 2.7.7.41
   CTP + 1,2-didodecanoyl-sn-glycerol 3-phosphate <-> PPi + H+ + CDP-1,2-didodecanoylglycerol  (cytosol)
   Genes: A0O31_RS01820

18. diacylglycerol kinase (n-C12:0), EC 2.7.1.107
   ATP + 1,2-Diacyl-sn-glycerol didodecanoyl <-> ADP + 1,2-didodecanoyl-sn-glycerol 3-phosphate  (cytosol)
   Genes: A0O31_RS01180

19. glycerol-3-phosphate acyltransferase (C14:0), EC 2.3.1.15
   Glycerol-3-phosphate + Myristoyl-ACP -> ACP + 1-tetradecanoyl-sn-glycerol 3-phosphate  (cytosol)
   Genes: A0O31_RS03600 and A0O31_RS09750

20. 1-tetradecanoyl-sn-glycerol 3-phosphate O-acyltransferase (n-C14:0), EC 2.3.1.51
   H+ + Myristoyl-ACP + 1-tetradecanoyl-sn-glycerol 3-phosphate -> ACP + 1,2-ditetradecanoyl-sn-glycerol 3-phosphate  (cytosol)
   Genes: A0O31_RS02590

21. CDP-diacylglycerol synthetase (n-C14:0), EC 2.7.7.41
   CTP + 1,2-ditetradecanoyl-sn-glycerol 3-phosphate <-> PPi + H+ + CDP-1,2-ditetradecanoylglycerol  (cytosol)
   Genes: A0O31_RS01820

22. diacylglycerol kinase (n-C14:0), EC 2.7.1.107
   ATP + 1,2-Diacyl-sn-glycerol ditetradecanoyl <-> ADP + 1,2-ditetradecanoyl-sn-glycerol 3-phosphate  (cytosol)
   Genes: A0O31_RS01180

23. glycerol-3-phosphate acyltransferase (C18:1), EC 2.3.1.15
   2 H+ + Glycerol-3-phosphate + Octadecenoyl-ACP -> ACP + 1-octadec-11-enoyl-sn-glycerol 3-phosphate  (cytosol)
   Genes: A0O31_RS03600 and A0O31_RS09750

24. 1-octadec-7-enoyl-sn-glycerol 3-phosphate O-acyltransferase (n-C18:1), EC 2.3.1.51
   H+ + Octadecenoyl-ACP + 1-octadec-11-enoyl-sn-glycerol 3-phosphate -> ACP + 1,2-dioctadec-11-enoyl-sn-glycerol 3-phosphate  (cytosol)
   Genes: A0O31_RS02590

25. diacylglycerol kinase (n-C18:1), EC 2.7.1.107
   ATP + 1,2-Diacyl-sn-glycerol dioctadec-11-enoyl <-> ADP + 1,2-dioctadec-11-enoyl-sn-glycerol 3-phosphate  (cytosol)
   Genes: A0O31_RS01180

26. CDP-diacylglycerol synthetase (n-C18:1), EC 2.7.7.41
   CTP + 1,2-dioctadec-11-enoyl-sn-glycerol 3-phosphate <-> PPi + H+ + CDP-1,2-dioctadec-11-enoylglycerol  (cytosol)
   Genes: A0O31_RS01820

27. glycerol-3-phosphate acyltransferase (C14:1), EC 2.3.1.15
   2 H+ + Glycerol-3-phosphate + Tetradecenoyl-ACP -> ACP + 1-tetradec-7-enoyl-sn-glycerol 3-phosphate  (cytosol)
   Genes: A0O31_RS03600 and A0O31_RS09750

28. 1-tetradec-7-enoyl-sn-glycerol 3-phosphate O-acyltransferase (n-C14:1), EC 2.3.1.51
   H+ + Tetradecenoyl-ACP + 1-tetradec-7-enoyl-sn-glycerol 3-phosphate -> ACP + 1,2-ditetradec-7-enoyl-sn-glycerol 3-phosphate  (cytosol)
   Genes: A0O31_RS02590

29. glycerol-3-phosphate acyltransferase (C16:1), EC 2.3.1.15
   2 H+ + Glycerol-3-phosphate + Hexadecenoyl-ACP -> ACP + 1-hexadec-9-enoyl-sn-glycerol 3-phosphate  (cytosol)
   Genes: A0O31_RS03600 and A0O31_RS09750

30. 1-hexadec-7-enoyl-sn-glycerol 3-phosphate O-acyltransferase (n-C16:1), EC 2.3.1.51
   H+ + Hexadecenoyl-ACP + 1-hexadec-9-enoyl-sn-glycerol 3-phosphate -> ACP + 1,2-dihexadec-9-enoyl-sn-glycerol 3-phosphate  (cytosol)
   Genes: A0O31_RS02590

31. CDP-diacylglycerol synthetase (n-C16:1), EC 2.7.7.41
   CTP + 1,2-dihexadec-9-enoyl-sn-glycerol 3-phosphate <-> PPi + H+ + CDP-1,2-dihexadec-9-enoylglycerol  (cytosol)
   Genes: A0O31_RS01820

32. diacylglycerol kinase (n-C16:1), EC 2.7.1.107
   ATP + 1,2-Diacyl-sn-glycerol dihexadec-9-enoyl <-> ADP + 1,2-dihexadec-9-enoyl-sn-glycerol 3-phosphate  (cytosol)
   Genes: A0O31_RS01180

33. glycerol-3-phosphate acyltransferase (C16:0), EC 2.3.1.15
   2 H+ + Glycerol-3-phosphate + Palmitoyl-ACP -> ACP + 1-hexadecanoyl-sn-glycerol 3-phosphate  (cytosol)
   Genes: A0O31_RS03600 and A0O31_RS09750

34. 1-hexadecanoyl-sn-glycerol 3-phosphate O-acyltransferase (n-C16:0), EC 2.3.1.51
   H+ + Palmitoyl-ACP + 1-hexadecanoyl-sn-glycerol 3-phosphate -> ACP + 1,2-dihexadecanoyl-sn-glycerol 3-phosphate  (cytosol)
   Genes: A0O31_RS02590

35. diacylglycerol kinase (n-C16:0), EC 2.7.1.107
   ATP + 1,2-Diacyl-sn-glycerol dihexadecanoyl <-> ADP + 1,2-dihexadecanoyl-sn-glycerol 3-phosphate  (cytosol)
   Genes: A0O31_RS01180

36. CDP-diacylglycerol synthetase (n-C16:0), EC 2.7.7.41
   CTP + 1,2-dihexadecanoyl-sn-glycerol 3-phosphate <-> PPi + H+ + CDP-1,2-dihexadecanoylglycerol  (cytosol)
   Genes: A0O31_RS01820

37. sn-Glycero-3-phosphocholine glycerophosphohydrolase, EC 3.1.4.2, 3.1.4.46
   H2O + Glycerophosphocholine -> H+ + Glycerol-3-phosphate + Choline  (cytosol)
   Genes: A0O31_RS05605

38. sn-Glycero-3-phosphoethanolamine glycerophosphohydrolase, EC 3.1.4.2, 3.1.4.46
   H2O + Glycerophosphoethanolamine -> H+ + Glycerol-3-phosphate + Aminoethanol  (cytosol)
   Genes: A0O31_RS05605

Genes: A0O31_RS02590, A0O31_RS01180, A0O31_RS01820, A0O31_RS05605, A0O31_RS07395, A0O31_RS03600, A0O31_RS09750, A0O31_RS07675

Subsystem: Glycerophospholipid metabolism